One subsystem of BP (cumbof/muODE), a genome-scale metabolic model of an organism or community that the file does not name: 5 reactions and 2 genes.

1. 1,2-Ethanediol:NAD+ oxidoreductase, EC 1.1.1.77
   NAD + 1,2-Ethanediol ⇌ H+ + NADH + Glycolaldehyde  (cytosol)
   Genes: ABXX02000001_1_194

2. Propane-1,2-diol:NAD+ oxidoreductase, EC 1.1.1.77
   NAD + 1,2-Propanediol ⇌ H+ + NADH + L-Lactaldehyde  (cytosol)
   Genes: ABXX02000001_1_194

3. (S)-Propane-1,2-diol:NAD+ oxidoreductase, EC 1.1.1.77
   NAD + (2S)-propane-1,2-diol ⇌ H+ + NADH + L-Lactaldehyde  (cytosol)
   Genes: ABXX02000001_1_194

4. (R)-Propane-1,2-diol:NAD+ oxidoreductase, EC 1.1.1.77
   NAD + (R)-1,2-Propanediol ⇌ H+ + NADH + D-Lactaldehyde  (cytosol)
   Genes: ABXX02000001_1_194

5. ribose 1,5-bisphosphate isomerase, EC 5.3.1.29
   Ribose 1,5-bisphosphate ⇌ 2 H+ + D-Ribulose 1,5-bisphosphate  (cytosol)
   Genes: ABXX02000005_1_54

Genes: ABXX02000001_1_194, ABXX02000005_1_54

Subsystem: PWY-8440